# Cardiolipin Biosynthesis CL(18:1(9Z)/20:4(5Z,8Z,11Z,14Z)/16:0/16:0) (SMP0292989)

Organism: Mus musculus
Category: Metabolite Pathway / Metabolic

## Description
Cardiolipin (CL) is an important component of the inner mitochondrial membrane where it constitutes about 20% of the total lipid composition. It is essential for the optimal function of numerous enzymes that are involved in mitochondrial energy metabolism (Wikipedia). Cardiolipin biosynthesis occurs mainly in the mitochondria, but there also exists an alternative synthesis route for CDP-diacylglycerol that takes place in the endoplasmic reticulum. This second route may supplement this pathway. All membrane-localized enzymes are coloured dark green in the image. First, dihydroxyacetone phosphate (or glycerone phosphate) from glycolysis is used by the cytosolic enzyme glycerol-3-phosphate dehydrogenase [NAD(+)] to synthesize sn-glycerol 3-phosphate. Second, the mitochondrial outer membrane enzyme glycerol-3-phosphate acyltransferase esterifies an acyl-group to the sn-1 position of sn-glycerol 3-phosphate to form 1-acyl-sn-glycerol 3-phosphate (lysophosphatidic acid or LPA). Third, the enzyme 1-acyl-sn-glycerol-3-phosphate acyltransferase converts LPA into phosphatidic acid (PA or 1,2-diacyl-sn-glycerol 3-phosphate) by esterifying an acyl-group to the sn-2 position of the glycerol backbone. PA is then transferred to the inner mitochondrial membrane to continue cardiolipin synthesis. Fourth, magnesium-dependent phosphatidate cytidylyltransferase catalyzes the conversion of PA into CDP-diacylglycerol. Fifth, CDP-diacylglycerol--glycerol-3-phosphate 3-phosphatidyltransferase synthesizes phosphatidylglycerophosphate (PGP). Sixth, phosphatidylglycerophosphatase and protein-tyrosine phosphatase dephosphorylates PGP to form phosphatidylglycerol (PG). Last, cardiolipin synthase catalyzes the synthesis of cardiolipin by transferring a phosphatidyl group from a second CDP-diacylglycerol to PG. It requires a divalent metal cation cofactor.

## Reactions among these elements
1. Dihydroxyacetone phosphate + NADH => Glycerol 3-phosphate + NAD; catalysed by Glycerol-3-phosphate dehydrogenase [NAD(+)], cytoplasmic (Gpd1)
2. Oleoyl-CoA + Glycerol 3-phosphate => Coenzyme A + LysoPA(18:1(9Z)/0:0); catalysed by Glycerol-3-phosphate acyltransferase (Gpam), glycerol-3-phosphate acyltransferase
3. LysoPA(18:1(9Z)/0:0) + Arachidonyl-CoA => PA(18:1(9Z)/20:4(5Z,8Z,11Z,14Z)) + Coenzyme A; catalysed by 1-Acyl-sn-glycerol-3-phosphate acyltransferase epsilon (Agpat5)
4. Cytidine triphosphate + PA(18:1(9Z)/20:4(5Z,8Z,11Z,14Z)) => Pyrophosphate + CDP-DG(18:1(9Z)/20:4(5Z,8Z,11Z,14Z)); catalysed by Phosphatidate cytidylyltransferase 2 (Cds2)
5. CDP-DG(18:1(9Z)/20:4(5Z,8Z,11Z,14Z)) + Glycerol 3-phosphate => PGP(18:1(9Z)/20:4(5Z,8Z,11Z,14Z)) + Cytidine monophosphate; catalysed by CDP-diacylglycerol--glycerol-3-phosphate 3-phosphatidyltransferase, mitochondrial (Pgs1)

## Proteins
Glycerol-3-phosphate dehydrogenase [NAD(+)], cytoplasmic (Gpd1, P13707); Glycerol-3-phosphate dehydrogenase [NAD(+)], cytoplasmic (Gpd1, Q5DTS5); 1-Acyl-sn-glycerol-3-phosphate acyltransferase epsilon (Agpat5, Q9D1E8); 1-acyl-sn-glycerol-3-phosphate acyltransferase epsilon (Agpat5, Q8CGN6); Phosphatidate cytidylyltransferase 2 (Cds2, Q99L43); Phosphatidate cytidylyltransferase 2 (Cds2, Q6NSU1); CDP-diacylglycerol--glycerol-3-phosphate 3-phosphatidyltransferase, mitochondrial (Pgs1, Q8BHF7); CDP-diacylglycerol--glycerol-3-phosphate 3-phosphatidyltransferase, mitochondrial (Pgs1, Q8R4R7); Phosphatidylglycerophosphatase and protein-tyrosine phosphatase 1 (Ptpmt1, Q66GT5); Phosphatidylglycerophosphatase and protein-tyrosine phosphatase 1 (Ptpmt1, Q9D622); Glycerol-3-phosphate acyltransferase; Cardiolipin synthase

## Genes in the diagram
Gpam, Crls1

## Metabolites
Arachidonyl-CoA; CDP-DG(16:0/16:0); CDP-DG(18:1(9Z)/20:4(5Z,8Z,11Z,14Z)); Coenzyme A; Cytidine monophosphate; Cytidine triphosphate; Dihydroxyacetone phosphate; Glycerol 3-phosphate; Hydrogen Ion; LysoPA(18:1(9Z)/0:0); NAD; NADH; Oleoyl-CoA; PA(18:1(9Z)/20:4(5Z,8Z,11Z,14Z)); PG(16:0/16:0); PGP(18:1(9Z)/20:4(5Z,8Z,11Z,14Z)); Phosphate; Pyrophosphate; Water

## References
PMID 3027100, PMID 3755721, PMID 3015943, PMID 1721057, PMID 16682971, PMID 16141072